Phenylalanine, tyrosine and tryptophan biosynthesis in Lactiplantibacillus plantarum
Subsystem of Lactobacillus plantarum strain D13 (Tjmoutinho/Lactobacillus), a genome-scale metabolic model of Lactiplantibacillus plantarum. It holds 16 reactions and 14 genes.
The model file names no subsystems; reactions are grouped by the subsystem or pathway that their identifiers have in BiGG, VMH, KEGG or MetaCyc, so a group may be only a fragment of its pathway.

1. ATP:shikimate 3-phosphotransferase, EC 2.7.1.71
   ATP + Shikimate <=> ADP + H+ + 3-phosphoshikimate  (cytosol)
   Genes: 1590_._594_._peg_._2543

2. Phosphoenolpyruvate:3-phosphoshikimate 5-O-(1-carboxyvinyl)-transferase, EC 2.5.1.19
   Phosphoenolpyruvate + 3-phosphoshikimate => Phosphate + 5-O--1-Carboxyvinyl-3-phosphoshikimate  (cytosol)

3. 5-O-(1-Carboxyvinyl)-3-phosphoshikimate phosphate-lyase (chorismate-forming), EC 4.2.3.5
   5-O--1-Carboxyvinyl-3-phosphoshikimate => Phosphate + Chorismate  (cytosol)
   Genes: 1590_._594_._peg_._2547

4. Chorismate pyruvate-lyase (amino-accepting), EC 4.1.3.27
   L-Glutamine + Chorismate => Pyruvate + L-Glutamate + H+ + Anthranilate  (cytosol)
   Genes: 1590_._594_._peg_._2439 and 1590_._594_._peg_._2440

5. N-(5-Phospho-D-ribosyl)anthranilate:pyrophosphate phosphoribosyl-transferase, EC 2.4.2.18
   Anthranilate + PRPP => PPi + H+ + N-5-phosphoribosyl-anthranilate  (cytosol)
   Genes: 1590_._594_._peg_._2441

6. N-(5-Phospho-beta-D-ribosyl)anthranilate ketol-isomerase, EC 5.3.1.24
   N-5-phosphoribosyl-anthranilate <=> 1-(2-carboxyphenylamino)-1-deoxyribulose 5-phosphate  (cytosol)
   Genes: 1590_._594_._peg_._2443

7. 1-(2-Carboxyphenylamino)-1-deoxy-D-ribulose-5-phosphate carboxy-lyase(cyclizing), EC 4.1.1.48
   H+ + 1-(2-carboxyphenylamino)-1-deoxyribulose 5-phosphate => H2O + CO2 + Indoleglycerol phosphate  (cytosol)
   Genes: 1590_._594_._peg_._2442

8. (1S,2R)-1-C-(indol-3-yl)glycerol 3-phosphate D-glyceraldehyde-3-phosphate-lyase, EC 4.1.2.8, 4.2.1.20
   Indoleglycerol phosphate <=> Glyceraldehyde3-phosphate + indol  (cytosol)
   Genes: 1590_._594_._peg_._2444 and 1590_._594_._peg_._2445

9. L-serine hydro-lyase (adding indole; L-tryptophan-forming), EC 4.2.1.122, 4.2.1.20
   L-Serine + indol => H2O + L-Tryptophan  (cytosol)
   Genes: 1590_._594_._peg_._2444 and 1590_._594_._peg_._2445

10. chorismate pyruvate-lyase (amino-accepting; anthranilate-forming), EC 4.1.3.27
   NH3 + Chorismate => H2O + Pyruvate + H+ + Anthranilate  (cytosol)
   Genes: 1590_._594_._peg_._2439 and 1590_._594_._peg_._2440

11. Prephenate:NAD+ oxidoreductase(decarboxylating), EC 1.3.1.12
   NAD + Prephenate => NADH + CO2 + p-hydroxyphenylpyruvate  (cytosol)
   Genes: 1590_._594_._peg_._2544

12. Prephenate:NADP+ oxidoreductase(decarboxylating), EC 1.3.1.13
   NADP + Prephenate => NADPH + CO2 + p-hydroxyphenylpyruvate  (cytosol)
   Genes: 1590_._594_._peg_._2544

13. Shikimate:NADP+ 3-oxidoreductase, EC 1.1.1.25, 1.1.1.282
   NADP + Shikimate <=> NADPH + H+ + 3-Dehydroshikimate  (cytosol)
   Genes: 1590_._594_._peg_._1147

14. Phosphoenolpyruvate:D-erythrose-4-phosphate C-(1-carboxyvinyl)transferase (phosphate hydrolysing, 2-carboxy-2-oxoethyl-forming), EC 2.5.1.54, 4.1.2.15
   H2O + Phosphoenolpyruvate + D-Erythrose4-phosphate => Phosphate + DAHP  (cytosol)
   Genes: 1590_._594_._peg_._3225

15. 2-Dehydro-3-deoxy-D-arabino-heptonate 7-phosphate phosphate-lyase (cyclyzing), EC 4.2.3.4
   DAHP => Phosphate + 5-Dehydroquinate  (cytosol)
   Genes: 1590_._594_._peg_._3226

16. 3-Dehydroquinate hydro-lyase, EC 4.2.1.10
   5-Dehydroquinate => H2O + 3-Dehydroshikimate  (cytosol)
   Genes: 1590_._594_._peg_._1149